One subsystem of AGORA2 Citrobacter freundii GTC 09629, a genome-scale metabolic model of Citrobacter freundii GTC 09629, version 2.01: 29 reactions and 32 genes.

1. 4-amino-4-deoxychorismate synthase, EC 2.6.1.85
   chorismate + L-glutamine → 4-amino-4-deoxychorismate + L-glutamate  (cytosol)
   Genes: 1297584.3.1373_21.peg or 1297584.3.753_22.peg
   MetaNetX MNXR30623

2. 4-aminobenzoate synthase, EC 4.1.3.38
   4-amino-4-deoxychorismate → 4-Aminobenzoate + H+ + Pyruvate  (cytosol)
   Genes: 1297584.3.4398.peg
   MetaNetX MNXR467

3. dihydropteroate synthase, EC 2.5.1.15
   2-Amino-4-hydroxy-6-hydroxymethyl-7,8-dihydropteridine + 4-Aminobenzoate → Dihydropteroate + H2O  (cytosol)
   Genes: (H922_RS14640 or WP_003025010.1) or WP_003035768.1
   MetaNetX MNXR1587

4. dihydrofolate synthase, EC 6.3.2.12
   ATP + Dihydropteroate + L-glutamate → ADP + 7,8-Dihydrofolate + H+ + phosphate  (cytosol)
   Genes: 1297584.3.2469_11_19.peg
   MetaNetX MNXR32670

5. dihydrofolate reductase, EC 1.5.1.3
   7,8-Dihydrofolate + NADP+ ⇌ Folate + NADPH  (cytosol)
   Genes: H922_RS10530 or (H922_RS22560 or WP_032932534.1)
   MetaNetX MNXR2269

6. Dihydrofolate Reductase, EC 1.5.1.3
   7,8-Dihydrofolate + H+ + NADPH ⇌ NADP+ + 5,6,7,8-Tetrahydrofolate  (cytosol)
   Genes: 1297584.3.222_12.peg
   Rhea 15012; KEGG R00939; MetaNetX MNXR97401

7. 5-Formyltetrahydrofolate:L-glutamate N-formiminotransferase
   5-formyltetrahydrofolate(2-) + L-glutamate ⇌ H+ + N-Formyl-L-glutamate + 5,6,7,8-Tetrahydrofolate  (cytosol)
   Genes: WP_003031157.1 or H922_RS07280

8. TetrahydrofolateL-glutamate gamma-ligase (ADP-forming), EC 6.3.2.17
   ATP + L-glutamate + 5,6,7,8-Tetrahydrofolate → ADP + H+ + phosphate + Tetrahydrofolyl-[Glu](2)  (cytosol)
   Genes: 1297584.3.2469_11_19.peg
   MetaNetX MNXR82872

9. Glutamate formiminotransferase (EC 2.1.2.5) @ Glutamate formyltransferase
   5-Formiminotetrahydrofolate + L-glutamate ⇌ N-Formimidoyl-L-glutamate + H+ + 5,6,7,8-Tetrahydrofolate  (cytosol)
   Genes: WP_003031157.1 or H922_RS07280
   MetaNetX MNXR32839

10. Glycine Cleavage System, EC 2.1.2.10
   Glycine + NAD+ + 5,6,7,8-Tetrahydrofolate → CO2 + 5,10-Methylenetetrahydrofolate + NADH + Ammonium  (cytosol)
   Genes: H922_RS00385 or WP_003037920.1
   MetaNetX MNXR83036

11. methylenetetrahydrofolate reductase NADPH2, EC 1.5.1.20
   5-Methyltetrahydrofolate + NADP+ ⇌ 2 H+ + 5,10-Methylenetetrahydrofolate + NADPH  (cytosol)
   Genes: H922_RS10755 or metF [WP_003028830.1]
   MetaNetX MNXR3645

12. Methylenetetrahydrofolate Dehydrogenase (NADP), EC 1.5.1.5
   5,10-Methylenetetrahydrofolate + NADP+ ⇌ 5,10-Methenyltetrahydrofolate + NADPH  (cytosol)
   Genes: H922_RS18805 and H922_RS18805
   Rhea 22815; KEGG R01220; MetaNetX MNXR101749

13. aminomethyltransferase
   5-formyltetrahydrofolate(2-) + H+ ⇌ H2O + 5,10-Methenyltetrahydrofolate  (cytosol)
   Genes: WP_003037920.1 or H922_RS00385
   MetaNetX MNXR2272

14. Methenyltetrahydrofolate Cyclohydrolase, EC 3.5.4.9
   H2O + 5,10-Methenyltetrahydrofolate ⇌ 10-Formyltetrahydrofolate + H+  (cytosol)
   Genes: H922_RS18805 and H922_RS18805
   Rhea 23703; KEGG R01655; MetaNetX MNXR101748

15. Folylpolyglutamate Synthetase (10Fthf), EC 6.3.2.17
   10-Formyltetrahydrofolate + ATP + 4 L-glutamate → 10-formyltetrahydrofolate-[Glu](5) + ADP + 3 H2O + H+ + phosphate  (cytosol)
   Genes: H922_RS11600 and H922_RS11600
   MetaNetX MNXR81305

16. formyltetrahydrofolate deformylase, EC 3.5.1.10
   10-Formyltetrahydrofolate + H2O → Formate + H+ + 5,6,7,8-Tetrahydrofolate  (cytosol)
   Genes: H922_RS20420 or purU [WP_003020737.1]
   MetaNetX MNXR2317

17. rxn03005
   N2-Formyl-N1-(5-phospho-D-ribosyl)glycinamide + 2 H+ + 5,6,7,8-Tetrahydrofolate ⇌ N1-(5-Phospho-D-ribosyl)glycinamide + H2O + 5,10-Methenyltetrahydrofolate  (cytosol)
   Genes: H922_RS00385 or WP_003037920.1

18. dihydropteroate synthase, EC 2.5.1.15
   2-Amino-4-hydroxy-6-hydroxymethyl-7,8-dihydropteridine diphosphate + 4-Aminobenzoate → Dihydropteroate + Diphosphate  (cytosol)
   Genes: 1297584.3.1841.peg
   MetaNetX MNXR69004

19. alkaline phosphatase (Dihydroneopterin), EC 3.1.3.1
   7,8-dihydroneopterin 3-triphosphate(4-) + 3 H2O → Dihydroneopterin + 2 H+ + 3 phosphate  (cytosol)
   Genes: phoA [WP_003021451.1] or H922_RS19585
   MetaNetX MNXR603

20. dihydroneopterin aldolase, EC 4.1.2.25
   Dihydroneopterin → 2-Amino-4-hydroxy-6-hydroxymethyl-7,8-dihydropteridine + glycolaldehyde  (cytosol)
   Genes: 1297584.3.1708_7.peg
   MetaNetX MNXR1567

21. 2-amino-4-hydroxy-6-hydroxymethyldihydropteridine diphosphokinase, EC 2.7.6.3
   2-Amino-4-hydroxy-6-hydroxymethyl-7,8-dihydropteridine + ATP → 2-Amino-4-hydroxy-6-hydroxymethyl-7,8-dihydropteridine diphosphate + AMP + H+  (cytosol)
   Genes: 1297584.3.136.peg
   MetaNetX MNXR55638

22. Meso-diaminopimelate D-dehydrogenase, EC 1.4.1.16
   meso-2,6-Diaminoheptanedioate + H2O + NADP+ ⇌ H+ + L-2-Amino-6-oxopimelate + NADPH + Ammonium  (cytosol)
   Genes: 1297584.3.3857.peg
   MetaNetX MNXR93769

23. Dihydroneopterin triphosphate pyrophosphatase, EC 3.6.1.-
   7,8-dihydroneopterin 3-triphosphate(4-) + H2O → Dihydroneopterin monophosphate + H+ + Diphosphate  (cytosol)
   MetaNetX MNXR1717

24. Dihydroneopterin monophosphate dephosphorylase, EC 3.6.1.-
   Dihydroneopterin monophosphate + H2O → Dihydroneopterin + phosphate  (cytosol)
   MetaNetX MNXR1716

25. 5-Formethyltetrahydrofolate Cyclo-Ligase, EC 6.3.3.2
   5-formyltetrahydrofolate(2-) + ATP → ADP + 5,10-Methenyltetrahydrofolate + phosphate  (cytosol)
   Genes: (H922_RS13000 or WP_003026982.1) or (WP_003038070.1 or WP_003026048.1)
   Rhea 10491; KEGG R02301; MetaNetX MNXR99668

26. GTP 7, 8-8, 9-Dihydrolase, EC 3.5.4.16
   GTP + H2O → Formamidopyrimidine nucleoside triphosphate  (cytosol)
   Genes: H922_RS12345
   MetaNetX MNXR2834

27. Formamidopyrimidine Nucleoside Triphosphate 7, 8-8, 9-Dihydrolase, EC 3.5.4.16
   Formamidopyrimidine nucleoside triphosphate + H2O → 2,5-Diaminopyrimidine nucleoside triphosphate + Formate + H+  (cytosol)
   Genes: H922_RS12345
   MetaNetX MNXR85297

28. GTP 7, 8-8, 9-Dihydrolase, EC 3.5.4.16
   2,5-Diaminopyrimidine nucleoside triphosphate → 2,5-Diamino-6-(5-triphosphoryl-3,4-trihydroxy-2-oxopentyl)- amino-4-oxopyrimidine  (cytosol)
   Genes: H922_RS12345
   MetaNetX MNXR74388

29. 2-Amino-4-Hydroxy-6- (Erythro-1, 2, 3-Trihydroxypropyl) Dihydropteridine Triphosphate 7, 8-8, 9-Dihydrolase, EC 3.5.4.16
   7,8-dihydroneopterin 3-triphosphate(4-) + H2O → 2,5-Diamino-6-(5-triphosphoryl-3,4-trihydroxy-2-oxopentyl)- amino-4-oxopyrimidine  (cytosol)
   Genes: H922_RS12345
   MetaNetX MNXR74304

Genes: WP_003031157.1, H922_RS07280, 1297584.3.4398.peg, 1297584.3.1373_21.peg, 1297584.3.753_22.peg, phoA, H922_RS19585, 1297584.3.3857.peg, H922_RS10530, H922_RS22560, WP_032932534.1, 1297584.3.222_12.peg, 1297584.3.2469_11_19.peg, 1297584.3.1708_7.peg, H922_RS14640, WP_003025010.1, WP_003035768.1, 1297584.3.1841.peg, WP_003037920.1, H922_RS00385, H922_RS11600, H922_RS13000, WP_003026982.1, WP_003038070.1, WP_003026048.1, H922_RS20420, purU, 1297584.3.136.peg, H922_RS10755, metF, H922_RS18805, H922_RS12345

Subsystem: Folate metabolism